One subsystem of BiGGr 562_19635, a genome-scale metabolic model of Escherichia coli (genome 562.19635): 9 reactions and 12 genes.
The model file names no subsystems; reactions are grouped by the subsystem or pathway that their identifiers have in BiGG, VMH, KEGG or MetaCyc, so a group may be only a fragment of its pathway.

1. methylglyoxal synthase, EC 4.2.3.3
   glycerone phosphate(2-) -> methylglyoxal + phosphate  (cytosol)
   Genes: OHNHADJM_00942

2. lactoylglutathione lyase, EC 4.4.1.5
   glutathionate(1-) + methylglyoxal -> (R)-S-lactoylglutathionate(1-)  (cytosol)
   Genes: OHNHADJM_01630

3. hydroxyacylglutathione hydrolase, EC 3.1.2.6
   H2O + (R)-S-lactoylglutathionate(1-) -> glutathionate(1-) + hydron + (R)-lactate  (cytosol)
   Genes: OHNHADJM_00212

4. aldose reductase (methylglyoxal), EC 1.1.1, 1.1.1.-
   hydron + methylglyoxal + NADPH(4-) -> hydroxyacetone + NADP(3-)  (cytosol)
   Genes: OHNHADJM_03115 or OHNHADJM_00207 or OHNHADJM_01761 or OHNHADJM_03106 or (OHNHADJM_00341 and OHNHADJM_00344)

5. L-Lactaldehyde:NADP+ 1-oxidoreductase, EC 1.1.1.283, 1.2.1.49
   hydron + methylglyoxal + NADPH(4-) -> (S)-lactaldehyde + NADP(3-)  (cytosol)

6. D-Lactaldehyde:NAD+ 1-oxidoreductase, EC 1.1.1.78, 1.1.1.79
   hydron + methylglyoxal + NADH(2-) -> (R)-lactaldehyde + NAD(1-)  (cytosol)
   Genes: OHNHADJM_04093

7. aldose reductase (methylglyoxal) (nadh)
   hydron + methylglyoxal + NADH(2-) -> hydroxyacetone + NAD(1-)  (cytosol)
   Genes: OHNHADJM_01751

8. glyoxalase III, EC 4.2.1.130
   H2O + methylglyoxal -> hydron + (R)-lactate  (cytosol)
   Genes: OHNHADJM_01935

9. Aminoacetone:oxygen oxidoreductase(deaminating)(flavin-containing), EC 1.4.3.21, 1.4.3.4, 1.4.3.6
   ammonioacetone + H2O + dioxygen -> hydrogen peroxide + methylglyoxal + ammonium  (cytosol)

Subsystem: Methylglyoxal Metabolism